AGORA 1.03 Paraprevotella clara YIT 11840: Exchange/demand reaction
Organism: Paraprevotella clara YIT 11840
108 reactions and 97 genes.

1. Demand for ATP, Cytosolic (DM_atp_c_)
   ATP + H2O => ADP + H+ + phosphate  (cytosol)
   Genes: g.27713.CDS.1068

2. DNA replication (dreplication)
   => DNA replication  (cytosol)
   Genes: g.27713.CDS.1531 and g.27713.CDS.1350 and unknown gene and g.27713.CDS.2662 and g.27713.CDS.917 and g.27713.CDS.2838 and g.27713.CDS.522 and g.27713.CDS.2000 and g.27713.CDS.2682 and unknown genes and g.27713.CDS.3113 and (g.27713.CDS.922 or g.27713.CDS.909) and unknown genes and g.27713.CDS.482 and g.27713.CDS.2080 and g.27713.CDS.3251 and g.27713.CDS.2971 and g.27713.CDS.971 and g.27713.CDS.2853

3. Protein biosynthesis (pbiosynthesis)
   => Protein biosynthesis  (cytosol)
   Genes: g.27713.CDS.527 and unknown gene and g.27713.CDS.3056 and g.27713.CDS.3291 and unknown gene and g.27713.CDS.2513 and g.27713.CDS.2830 and g.27713.CDS.2689 and unknown gene and g.27713.CDS.3285 and g.27713.CDS.3351 and g.27713.CDS.3009 and g.27713.CDS.2264 and unknown gene and g.27713.CDS.3218 and g.27713.CDS.3101 and g.27713.CDS.3376 and g.27713.CDS.3160 and g.27713.CDS.2704 and g.27713.CDS.110 and g.27713.CDS.2684 and g.27713.CDS.3318 and g.27713.CDS.3152 and g.27713.CDS.1452 and g.27713.CDS.937 and g.27713.CDS.2181 and g.27713.CDS.2342 and g.27713.CDS.3155 and g.27713.CDS.2862 and g.27713.CDS.3432 and g.27713.CDS.1206 and g.27713.CDS.3144 and g.27713.CDS.3055 and unknown genes and g.27713.CDS.3076 and unknown gene and g.27713.CDS.869 and g.27713.CDS.3020 and g.27713.CDS.2820 and g.27713.CDS.616 and g.27713.CDS.1899 and unknown gene and g.27713.CDS.3287 and g.27713.CDS.1345 and g.27713.CDS.3182 and g.27713.CDS.3435 and g.27713.CDS.3083 and unknown gene and g.27713.CDS.794 and g.27713.CDS.3137 and g.27713.CDS.3123 and g.27713.CDS.3026 and g.27713.CDS.2414 and g.27713.CDS.1074 and g.27713.CDS.3375 and g.27713.CDS.3269 and g.27713.CDS.2950 and g.27713.CDS.263 and g.27713.CDS.3246 and g.27713.CDS.2285 and g.27713.CDS.597 and g.27713.CDS.1890 and g.27713.CDS.2876 and g.27713.CDS.2809 and g.27713.CDS.3088 and g.27713.CDS.3044 and g.27713.CDS.3414 and g.27713.CDS.3225 and g.27713.CDS.3344 and g.27713.CDS.1628 and g.27713.CDS.2192 and g.27713.CDS.3392 and g.27713.CDS.3198 and g.27713.CDS.3266 and g.27713.CDS.3276 and g.27713.CDS.3242

4. RNA transcription (rtranscription)
   => RNA transcription  (cytosol)
   Genes: g.27713.CDS.66 and g.27713.CDS.2183 and g.27713.CDS.3402 and unknown genes and (g.27713.CDS.187 or g.27713.CDS.43) and g.27713.CDS.3015 and g.27713.CDS.3162 and g.27713.CDS.1708 and unknown gene and g.27713.CDS.1437 and g.27713.CDS.1843 and g.27713.CDS.710

Boundary reactions, cytosol, leaves the system: 5-Methylthio-D-ribose; L-homocysteine.

Boundary reactions, cytosol, both ways: 4,5-dihydroxy-2,3-pentanedione; Produced biomass.

Boundary reactions, extracellular space, both ways: meso-2,6-Diaminoheptanedioate; 2-Oxobutanoate; 4-Aminobenzoate; 4-hydroxybenzoate; chenodeoxycholate; acetate; acetaldehyde; Adenine; Adenosine; Adenosylcobalamin; L-alanine; AMP; L-arabinose; Arabinotriose; L-asparagine; L-aspartate(1-); calcium(2+); Cob(I)alamin; Cob(II)alamin; Cadmium; L-cysteinylglycine; Cholate; chorismate; Chloride; carbon dioxide; Co2+; chromate; cytosine; Cu2+; Cytidine; 2-deoxyadenosine; Deoxycytidine; glycochenodeoxycholate; Deoxyguanosine; Deoxyinosine; Deoxyuridine; Fe2+; Fe3+; Formate; D-Galactose; galactitol; D-Galacturonate; glycolaldehyde; glycocholate; D-glucose; D-glucuronate; L-glutamine; L-glutamate(1-); Glycine; Glycerol; Guanosine; Reduced glutathione; Guanine; proton; Water; Hg2+; Inosine; potassium; Lactose; L-lysinium(1+); Maltose; D-Mannose; L-methionine; magnesium; Mn2+; Menaquinone 8; Sodium; Nicotinate; Nicotinamide; Ammonium; O2; octadecanoate (n-C18:0); octadecenoate (n-C18:1); Ornithine; Lead; L-phenylalanine; Protoheme; hydrogenphosphate; propionate; Diphosphate; Raffinose; L-serine; Siroheme; sulfate; Spermidine; Succinate; Taurine; taurocholate; taurochenodeoxycholate; Thiamin; L-threonine; Thymidine; tetradecanoate (n-C14:0); uracil; Urea; Uridine; L-valine; Xanthine; aldehydo-D-xylose; Zinc.